De Novo Triacylglycerol Biosynthesis TG(18:0/20:2(11Z,14Z)/22:5(7Z,10Z,13Z,16Z,19Z)) (SMP0090008, PW091028)

Organism: Rattus norvegicus
Category: Metabolic

Description
A triglyceride (TG, triacylglycerol, TAG, or triacylglyceride) is an ester derived from glycerol and three fatty acids. Triglycerides are the main constituents of body fat in humans and other animals, as well as vegetable fat. They are also present in the blood to enable the bidirectional transference of adipose fat and blood glucose from the liver, and are a major component of human skin oils (Wikipedia). De novo biosynthesis of triglycerides is also known as the phosphatidic acid pathway, and it is mainly associated with the liver and adipose tissue. All membrane-localized enzymes are coloured dark green in the image. First, dihydroxyacetone phosphate (or glycerone phosphate) from glycolysis is used by the cytosolic enzyme glycerol-3-phosphate dehydrogenase [NAD(+)] to synthesize sn-glycerol 3-phosphate. Second, the mitochondrial outer membrane enzyme glycerol-3-phosphate acyltransferase esterifies an acyl-group to the sn-1 position of sn-glycerol 3-phosphate to form 1-acyl-sn-glycerol 3-phosphate (lysophosphatidic acid or LPA). The next three steps are localized to the endoplasmic reticulum membrane. The enzyme 1-acyl-sn-glycerol-3-phosphate acyltransferase converts LPA into phosphatidic acid (1,2-diacyl-sn-glycerol 3-phosphate) by esterifying an acyl-group to the sn-2 position of the glycerol backbone. Next, magnesium-dependent phosphatidate phosphatase catalyzes the conversion of phosphatidic acid into diacylglycerol. Last, the enzyme diacylglycerol O-acyltransferase synthesizes triacylglycerol from diacylglycerol and a fatty acyl-CoA.

Reactions and transport
1. NADH + Dihydroxyacetone phosphate + Hydrogen Ion => NAD + Glycerol 3-phosphate; enzyme: Glycerol-3-phosphate dehydrogenase [NAD(+)], cytoplasmic (Gpd1l)
2. Stearoyl-CoA + Glycerol 3-phosphate => Coenzyme A + LPA(18:0/0:0); enzyme: Glycerol-3-phosphate acyltransferase 2, mitochondrial (Gpat2)
3. Transport: LPA(18:0/0:0) [Mitochondrial Outer Membrane] => LPA(18:0/0:0) [Endoplasmic Reticulum Membrane]
4. LPA(18:0/0:0) + Eicosadienoyl-CoA => Coenzyme A + PA(18:0/20:2(11Z,14Z)); enzyme: 1-acylglycerol-3-phosphate O-acyltransferase 1
5. Water + PA(18:0/20:2(11Z,14Z)) => Phosphate + DG(18:0/20:2(11Z,14Z)/0:0); enzyme: Lipin 2
6. Clupanodonoyl-CoA + DG(18:0/20:2(11Z,14Z)/0:0) => Coenzyme A + TG(18:0/20:2(11Z,14Z)/22:5(7Z,10Z,13Z,16Z,19Z)); enzyme: Diacylglycerol O-acyltransferase (Dgat1)

Linked pathways
Glycolysis via Dihydroxyacetone phosphate

Proteins
Glycerol-3-phosphate dehydrogenase [NAD(+)] (Gpd1l, D3ZAP9); Glycerol-3-phosphate acyltransferase 2, mitochondrial (Gpat2, D3ZI76); 1-acylglycerol-3-phosphate O-acyltransferase 1; Lipin 2; Diacylglycerol O-acyltransferase 1 (Dgat1, Q9ERM3)

Metabolites
Clupanodonoyl-CoA; Coenzyme A; DG(18:0/20:2(11Z,14Z)/0:0); Dihydroxyacetone phosphate; Eicosadienoyl-CoA; Glycerol 3-phosphate; Hydrogen Ion; LPA(18:0/0:0); NAD; NADH; PA(18:0/20:2(11Z,14Z)); Phosphate; Stearoyl-CoA; TG(18:0/20:2(11Z,14Z)/22:5(7Z,10Z,13Z,16Z,19Z)); Water